One subsystem of NCI_H226 (SysBioChalmers/EnzymeConstrained_humanModels), a genome-scale metabolic model of Homo sapiens: 9 reactions and 100 genes.

reaction | equation | compartment | EC | gene rule | PMID
HMR_3975 | H2O + PPi → H+ + 2 Pi | endoplasmic reticulum | 3.6.1.1 | LHPP or PPA2 or PRUNE1 or PPA1 | 10542310, 16300924
HMR_3977 | H2O + PPi → H+ + 2 Pi | cytosol | 3.6.1.1 | LHPP or PPA2 or PRUNE1 or PPA1 | 10542310, 16300924
HMR_3979 | H2O + PPi → H+ + 2 Pi | peroxisome | 3.6.1.1 | LHPP or PPA2 or PRUNE1 or PPA1 | 10542310, 16300924
HMR_6911 | FADH2 + ubiquinone ⇌ FAD + ubiquinol | mitochondria | 1.5.5.1 | ETFB or ETFA or SDHC or ETFDH | -
HMR_6912 | H2O + PPi → H+ + 2 Pi | mitochondria | 3.6.1.1 | LHPP or PPA2 or PRUNE1 or PPA1 | 10542310, 16300924
HMR_6916 | ADP [mitochondria] + Pi [mitochondria] + 3 H+ [inner mitochondria] → ATP [mitochondria] + 2 H+ [mitochondria] + H2O [mitochondria] | several | 3.6.1.3, 3.6.1.5, 3.6.3.1, 3.6.3.10, 3.6.3.14, 3.6.3.8, 3.6.3.9, 3.6.4.3, 3.6.4.4, 3.6.4.6, 3.6.4.12, 3.6.4.13 | ATP5F1D and ATP5F1B and ATP5PB and ATP5F1E and ATP5MC2 and ATP5F1A and ATP5MC3 and ATP5PF and ATP5MJ and ATP5MC1 and ATP5F1C and ATP5MG and ATP5PD and ATP5ME and ATP5MK and MT-ATP6 and MT-ATP8 and ATP5MF and ATP5PO | 2687158
HMR_6921 | 5 H+ [mitochondria] + NADH [mitochondria] + ubiquinone [mitochondria] → NAD+ [mitochondria] + ubiquinol [mitochondria] + 4 H+ [inner mitochondria] | several | 1.6.5.3 | NDUFAB1 and NDUFS1 and NDUFB4 and NDUFB2 and NDUFB7 and NDUFC1 and NDUFS8 and NDUFS7 and NDUFB3 and NDUFA8 and NDUFA1 and NDUFA5 and NDUFA10 and NDUFA2 and NDUFB5 and NDUFA9 and NDUFB10 and NDUFS6 and NDUFB11 and NDUFB9 and NDUFC2 and NDUFS2 and NDUFV3 and NDUFS4 and NDUFB6 and NDUFB8 and NDUFV1 and NDUFS5 and NDUFA3 and NDUFA11 and NDUFV2 and NDUFB1 and NDUFA12 and NDUFA6 and NDUFA13 and COXFA4 and MT-ND6 and MT-ND2 and MT-ND5 and MT-ND3 and MT-ND4 and MT-ND1 and MT-ND4L and NDUFS3 | 8443209
HMR_6918 | 2 ferricytochrome C [mitochondria] + 2 H+ [mitochondria] + ubiquinol [mitochondria] → 2 ferrocytochrome C [mitochondria] + ubiquinone [mitochondria] + 4 H+ [inner mitochondria] | several | 1.10.2.2 | UQCRC1 and UQCR11 and UQCRC2 and UQCRB and UQCRQ and UQCRFS1 and UQCRH and CYC1 and UQCR10 and MT-CYB | 459885
CYOOm3i | 4 ferrocytochrome C [mitochondria] + 7.92 H+ [mitochondria] + O2 [mitochondria] → 4 ferricytochrome C [mitochondria] + 1.96 H2O [mitochondria] + 0.02 O2- [mitochondria] + 4 H+ [inner mitochondria] | several | - | COX6A1 and COX7A2 and COX6B1 and COX7C and COX4I2 and COX4I1 and COX7B and COX5B and COX6A2 and COX6B2 and COX7A1 and COX6C and COX7B2 and COX8A and COX5A and COX8C and MT-CO2 and MT-CO1 and MT-CO3 | -

Subsystem: Oxidative phosphorylation